Galactose metabolism in Legionella pneumophila (strain Corby)
Subsystem of Path2Models BMID000000140299, a genome-scale metabolic model of Legionella pneumophila (strain Corby). It holds 6 reactions and 2 genes.
The model assigns no subsystems; reactions are grouped by the KEGG pathway of their KEGG reaction, so a group may be only a fragment of its pathway. Arrows are two-way because the pipeline did not curate directions.

reaction | equation | compartment | EC | gene rule | PMID
ATP:alpha-D-glucose 6-phosphotransferase | H(+) + alpha-D-glucose 6-phosphate(2-) + ADP <-> ATP + alpha-D-glucose | intracellular | 2.7.1.1, 2.7.1.2 | LPC_2924 | -
alpha-D-Glucose 6-phosphate phosphohydrolase | H2O + alpha-D-glucose 6-phosphate(2-) <-> phosphate + alpha-D-glucose | intracellular | 3.1.3.9 | LPC_2924 | -
ATP:D-tagatose-6-phosphate 1-phosphotransferase | H(+) + D-tagatose 1,6-bisphosphate + ADP <-> ATP + D-tagatofuranose 6-phosphate(2-) | intracellular | 2.7.1.11, 2.7.1.144, 2.7.1.145, 2.7.1.56 | LPC_1367 | -
CTP:D-Tagatose 6-phosphate 1-phosphotransferase | 2 H(+) + D-tagatose 1,6-bisphosphate + CDP <-> CTP(3-) + D-tagatofuranose 6-phosphate(2-) | intracellular | 2.7.1.11 | LPC_1367 | -
UTP:D-Tagatose 6-phosphate 1-phosphotransferase | 2 H(+) + D-tagatose 1,6-bisphosphate + UDP <-> UTP (3-) + D-tagatofuranose 6-phosphate(2-) | intracellular | 2.7.1.11 | LPC_1367 | -
ITP:D-Tagatose 6-phosphate 1-phosphotransferase | 2 H(+) + D-tagatose 1,6-bisphosphate + IDP <-> ITP(3-) + D-tagatofuranose 6-phosphate(2-) | intracellular | 2.7.1.11 | LPC_1367 | -

Genes: LPC_2924, LPC_1367